A KEGG organism pathway
Organism: Leclercia sp. Colony189 (Prokaryotes > Bacteria > Enterobacteria > Leclercia)
The steps and any description are KEGG's general ones. This genome's genes are matched to them by orthology.

[Reaction sequence 1]
Step 1: D-Galactose <=> alpha-D-Galactose (R10619, EC 5.1.3.3). Catalysed by aldose 1-epimerase: galM (GNG29_06720), GNG29_16770.
Step 2: alpha-D-Galactose => alpha-D-Galactose 1-phosphate. ATP + alpha-D-Galactose <=> ADP + alpha-D-Galactose 1-phosphate (R01092, EC 2.7.1.6). Catalysed by galactokinase: galK (GNG29_06725).
Step 3: alpha-D-Galactose 1-phosphate + UDP-glucose <=> UDP-alpha-D-galactose + D-Glucose 1-phosphate. UDP-glucose + alpha-D-Galactose 1-phosphate <=> D-Glucose 1-phosphate + UDP-alpha-D-galactose (R00955, EC 2.7.7.12). Catalysed by UDPglucose--hexose-1-phosphate uridylyltransferase: galT (GNG29_06730).
Step 4: UDP-alpha-D-galactose <=> UDP-glucose. UDP-glucose <=> UDP-alpha-D-galactose (R00291, EC 5.1.3.2). Catalysed by UDP-glucose 4-epimerase: galE (GNG29_01605), galE (GNG29_06735).

[Further reactions]
  UDP-alpha-D-galactose <=> UDP-alpha-D-galactofuranose (R00505, EC 5.4.99.9). Catalysed by UDP-galactopyranose mutase: GNG29_10905.
  D-Tagatose 6-phosphate <=> D-Tagatose 1,6-bisphosphate. D-Tagatose 6-phosphate + ATP <=> D-Tagatose 1,6-bisphosphate + ADP (R03236, EC 2.7.1.11). Catalysed by 6-phosphofructokinase 1: pfkA (GNG29_22540); 6-phosphofructokinase 2: pfkB (GNG29_09530).
  D-Tagatose 6-phosphate <=> D-Tagatose 1,6-bisphosphate. CTP + D-Tagatose 6-phosphate <=> CDP + D-Tagatose 1,6-bisphosphate (R03237, EC 2.7.1.11). Catalysed by 6-phosphofructokinase 1: pfkA; 6-phosphofructokinase 2: pfkB.
  D-Tagatose 6-phosphate <=> D-Tagatose 1,6-bisphosphate. UTP + D-Tagatose 6-phosphate <=> UDP + D-Tagatose 1,6-bisphosphate (R03238, EC 2.7.1.11). Catalysed by 6-phosphofructokinase 1: pfkA; 6-phosphofructokinase 2: pfkB.
  D-Tagatose 6-phosphate <=> D-Tagatose 1,6-bisphosphate. ITP + D-Tagatose 6-phosphate <=> IDP + D-Tagatose 1,6-bisphosphate (R03239, EC 2.7.1.11). Catalysed by 6-phosphofructokinase 1: pfkA; 6-phosphofructokinase 2: pfkB.
  D-Galactose <=> D-Tagatose (R13545, EC 5.3.1.4). Catalysed by L-arabinose isomerase: araA (GNG29_03810).
  Lactose => alpha-D-Glucose + D-Galactose. Lactose + H2O <=> alpha-D-Glucose + D-Galactose (R01678, EC 3.2.1.23). Catalysed by beta-galactosidase: GNG29_05320.
  alpha-D-Glucose <=> alpha-D-Glucose 6-phosphate. ATP + alpha-D-Glucose <=> ADP + alpha-D-Glucose 6-phosphate (R01786, EC 2.7.1.2). Catalysed by glucokinase: GNG29_16170.
  Galactan => D-Galactose. Galactan + H2O <=> D-Galactose + Galactan (R01105, EC 3.2.1.23). Catalysed by beta-galactosidase: GNG29_05320.
  alpha-D-Galactosyl-(1->3)-1D-myo-inositol <=> D-Galactose + myo-Inositol. alpha-D-Galactosyl-(1->3)-1D-myo-inositol + H2O <=> myo-Inositol + D-Galactose (R01194, EC 3.2.1.22). Catalysed by alpha-galactosidase: GNG29_22635.
  Raffinose => Sucrose. Raffinose + H2O <=> D-Galactose + Sucrose (R01103, EC 3.2.1.22). Catalysed by alpha-galactosidase: GNG29_22635.
  Sucrose => D-Glucose + D-Fructose. Sucrose + H2O <=> D-Fructose + D-Glucose (R00801, EC 3.2.1.20, 3.2.1.26). Catalysed by alpha-glucosidase: malZ (GNG29_05005); beta-fructofuranosidase: GNG29_05755.
  Raffinose => Melibiose. Raffinose + H2O <=> Melibiose + D-Fructose (R02410, EC 3.2.1.26). Catalysed by beta-fructofuranosidase: GNG29_05755.
  Melibiose => D-Galactose + D-Glucose. Melibiose + H2O <=> D-Galactose + D-Glucose (R01101, EC 3.2.1.22). Catalysed by alpha-galactosidase: GNG29_22635.
  Stachyose => D-Galactose + Raffinose. Stachyose + H2O <=> Raffinose + D-Galactose (R03634, EC 3.2.1.22). Catalysed by alpha-galactosidase: GNG29_22635.
  Stachyose => D-Gal alpha 1->6D-Gal alpha 1->6D-Glucose. Stachyose + H2O <=> D-Gal alpha 1->6D-Gal alpha 1->6D-Glucose + D-Fructose (R03635, EC 3.2.1.26). Catalysed by beta-fructofuranosidase: GNG29_05755.
  D-Gal alpha 1->6D-Gal alpha 1->6D-Glucose => Melibiose + D-Galactose. D-Gal alpha 1->6D-Gal alpha 1->6D-Glucose + H2O <=> D-Galactose + Melibiose (R05549, EC 3.2.1.22). Catalysed by alpha-galactosidase: GNG29_22635.
  D-Glucose 1-phosphate <=> UDP-glucose. UTP + D-Glucose 1-phosphate <=> Diphosphate + UDP-glucose (R00289, EC 2.7.7.9). Catalysed by UTP--glucose-1-phosphate uridylyltransferase: galU (GNG29_12690), galF (GNG29_14890).
  D-Glucose 1-phosphate <=> alpha-D-Glucose 6-phosphate (R00959, EC 5.4.2.2). Catalysed by phosphoglucomutase: GNG29_06465.
  3-beta-D-Galactosyl-sn-glycerol <=> Glycerol + D-Galactose. 3-beta-D-Galactosyl-sn-glycerol + H2O <=> D-Galactose + Glycerol (R01104, EC 3.2.1.22). Catalysed by alpha-galactosidase: GNG29_22635.
  Epimelibiose <=> D-Mannose + D-Galactose. Epimelibiose + H2O <=> D-Mannose + D-Galactose (R01329, EC 3.2.1.22). Catalysed by alpha-galactosidase: GNG29_22635.
  Melibiitol <=> D-Sorbitol + D-Galactose. Melibiitol + H2O <=> D-Sorbitol + D-Galactose (R02926, EC 3.2.1.22). Catalysed by alpha-galactosidase: GNG29_22635.

The pathway described above: Galactose metabolism - Leclercia sp. Colony189
KEGG pathway ler00052
Class: Metabolism > Carbohydrate metabolism

[Modules complete in this genome]
  Galactose degradation, Leloir pathway, galactose => alpha-D-glucose-1P (M00632)
  UDP-Gal biosynthesis, Gal => UDP-Gal (M00554)
  UDP-Galf biosynthesis, UDP-Glc => UDP-Galf (M01004)
